One subsystem of BPE_RA10 (Devlin-Moyer/macaw), a genome-scale metabolic model of an organism or community that the file does not name: 4 reactions and 7 genes.

1. pyruvate:2-oxobutanoate acetaldehydetransferase (decarboxylating);acetohydroxybutanoate synthase;(S)-2-aceto-2-hydroxybutanoate synthase, EC 2.2.1.6
   2-oxobutanoate + H+ + pyruvate -> (S)-2-aceto-2-hydroxybutanoate + CO2  (system)
   Genes: BP0467 or BP0789 or BP0790

2. (R)-2,3-dihydroxy-3-methylpentanoate isomeroreductase;2-aceto-2-hydroxy-butyrate:NADPH+ oxidoreductase (isomerizing), EC 1.1.1.86
   (S)-2-aceto-2-hydroxybutanoate + NADPH + H+ -> (R)-2,3-dihydroxy-3-methylpentanoate + NADP+  (system)
   Genes: BP0791

3. dihydroxy-acid dehydratase;2,3-dihydroxy-3-methylvalerate hydro-lyase;(R)-2,3-dihydroxy-3-methylpentanoate dehydratase, EC 4.2.1.9
   (R)-2,3-dihydroxy-3-methylpentanoate -> (S)-3-methyl-2-oxopentanoate + H2O  (system)
   Genes: BP0289 or BP3043

4. L-isoleucine:2-oxoglutarate aminotransferase;isoleucine transaminase;branched-chain-amino-acid aminotransferase, EC 2.6.1.42
   2-oxoglutarate + L-isoleucine <-> (S)-3-methyl-2-oxopentanoate + L-glutamate  (system)
   Genes: BP3398

Subsystem: L-isoleucine biosynthesis III